Anaplerotic Reactions in an organism or community that the file does not name
Subsystem of E. coli iJR904 (bioasp/meneco-pp), a genome-scale metabolic model of an organism or community that the file does not name. It holds 7 reactions.
The model file names no subsystems; reactions are grouped by the subsystem or pathway that their identifiers have in BiGG, VMH, KEGG or MetaCyc, so a group may be only a fragment of its pathway.

1. Malate synthase (MALS), EC 2.3.3.9
   Acetyl-CoA + Glyoxylate + H2O → H+ + mal-L + CoA  (cytosol)

2. Malic enzyme (NAD) (ME1), EC 1.1.1.38, 1.1.1.39
   mal-L + NAD+ → Pyruvate + CO2 + NADH  (cytosol)

3. Malic enzyme (NADP) (ME2), EC 1.1.1.40
   mal-L + NADP+ → Pyruvate + CO2 + NADPH  (cytosol)

4. Inorganic diphosphatase (PPA), EC 3.6.1.1
   H2O + Diphosphate → H+ + 2 Phosphate  (cytosol)

5. Inorganic triphosphatase (PPA2), EC 3.6.1.25
   H2O + Inorganic triphosphate → H+ + Diphosphate + Phosphate  (cytosol)

6. Phosphoenolpyruvate carboxylase (PPC), EC 4.1.1.31
   CO2 + H2O + Phosphoenolpyruvate → H+ + Phosphate + Oxaloacetate  (cytosol)

7. Phosphoenolpyruvate carboxykinase (PPCK), EC 4.1.1.49
   ATP C10H12N5O13P3 + Oxaloacetate → CO2 + ADP C10H12N5O10P2 + Phosphoenolpyruvate  (cytosol)